Reactions with no subsystem in Streptococcus pneumoniae GA47439
Subsystem of AGORA2 Streptococcus pneumoniae GA47439, a genome-scale metabolic model of Streptococcus pneumoniae GA47439, version 2.01. It holds 4 reactions and 5 genes.

reaction | equation | compartment | EC | gene rule | PMID
ATP synthase (four protons for one ATP) | ADP [cytosol] + 4 H+ [extracellular space] + phosphate [cytosol] -> ATP [cytosol] + H2O [cytosol] + 3 H+ [cytosol] | several | 3.6.3.14 | unknown gene and SPAR119_RS09690 and SPAR119_RS09700 and unknown genes and SPAR119_RS09695 and SPAR119_RS09685 and SPAR119_RS09680 and unknown gene | -
Trimethylamine N-oxide reductase (menaquinol 8) | H+ + Menaquinol 8 + Trimethylamine N-oxide -> H2O + Menaquinone 8 + trimethylamine | cytosol | 1.6.6.9 | - | -
bio1 | 0.0079397 10-Formyltetrahydrofolate + 0.0079397 2-Demethylmenaquinone 8 + 0.0079397 5-Methyltetrahydrofolate + 0.0079397 acyl carrier protein + 0.0018061 Peptidoglycan polymer (n subunits) + 0.0079397 Adenosylcobalamin + 0.0018061 Anteisoheptadecanoyllipoteichoic acid (n=24), linked, unsubstituted + 0.0018061 Anteisoheptadecanoyllipoteichoic acid (n=24), linked, N-acetyl-D-glucosamine + 0.0018061 Anteisoheptadecanoyllipoteichoic acid (n=24), linked, D-alanine substituted + 0.0018061 Anteisoheptadecanoyllipoteichoic acid (n=24), linked, glucose substituted + 0.26756 L-alanine + 0.0079397 S-Adenosyl-L-methionine + 0.1934 L-arginine + 0.14833 L-asparagine + 0.14833 L-aspartate + 41.2914 ATP + 0.0079397 calcium(2+) + 0.0079397 Chloride + 0.0085871 cardiolipin (tetraoctadecanoyl, n-C18:0) + 0.0085871 cardiolipin (14-methyl-hexadecanoyl, anteiso-C17) + 0.0085871 cardiolipin (15-methyl-hexadecanoyl, iso-C17) + 0.0079397 CoA + 0.0079397 Co2+ + 0.026124 CTP + 0.0079397 Cu2+ + 0.056954 L-cysteine + 0.016179 dATP + 0.010697 dCTP + 0.010697 dGTP + DNA replication + 0.016179 dTTP + 0.0079397 FAD + 0.0079397 Fe2+ + 0.0079397 Fe3+ + 0.261 L-glutamine + 0.261 L-glutamate + 0.40933 Glycine + 0.0018061 glycerol teichoic acid (n=45), linked, unsubstituted + 0.0018061 glycerol teichoic acid (n=45), linked, D-ala substituted + 0.0018061 glycerol teichoic acid (n=45), linked, glucose substituted + 0.0079397 Reduced glutathione + 0.042403 GTP + 41.257 H+ + 0.081948 L-histidine + 0.0018061 Isoheptadecanoyllipoteichoic acid (n=24), linked, unsubstituted + 0.0018061 Isoheptadecanoyllipoteichoic acid (n=24), linked, N-acetyl-D-glucosamine + 0.0018061 Isoheptadecanoyllipoteichoic acid (n=24), linked, D-alanine substituted + 0.0018061 Isoheptadecanoyllipoteichoic acid (n=24), linked, glucose substituted + 0.27043 L-isoleucine + 0.0079397 potassium + 0.34746 L-leucine + 0.3237 L-lysine + 0.1135 L-methionine + 0.0079397 magnesium + 0.0079397 Mn2+ + 0.0079397 Menaquinone 8 + 0.0079397 NAD+ + 0.0079397 NADP+ + 0.0085871 phosphatidylethanolamine (dioctadecanoyl, n-C18:0) + 0.0085871 Phosphatidylethanolamine (14-methyl-hexadecanoyl, anteiso-C17) + 0.0085871 Phosphatidylethanolamine (15-methyl-hexadecanoyl, iso-C17) + 0.0085871 Phosphatidylglycerol (dioctadecanoyl, n-C18:0) + 0.0085871 Phosphatidylglycerol (14-methyl-hexadecanoyl, anteiso-C17) + 0.0085871 Phosphatidylglycerol (15-methyl-hexadecanoyl, iso-C17) + 0.17619 L-phenylalanine + 0.0079397 Protoheme + 0.16103 L-proline + Protein biosynthesis + 0.0079397 Putrescine + 0.0079397 Pyridoxal 5-phosphate + 0.0079397 Ubiquinone-8 + 0.0079397 Riboflavin + RNA transcription + 0.21675 L-serine + 0.0079397 Siroheme + 0.0079397 sulfate + 0.0079397 Spermidine + 0.0018061 Stearoyllipoteichoic acid (n=24), linked, unsubstituted + 0.0018061 Stearoyllipoteichoic acid (n=24), linked, N-acetyl-D-glucosamine + 0.0018061 Stearoyllipoteichoic acid (n=24), linked, D-alanine substituted + 0.0018061 Stearoyllipoteichoic acid (n=24), linked, glucose substituted + 0.0018061 minor teichoic acid (acetylgalactosamine glucose phosphate, n=30) + 0.0079397 5,6,7,8-Tetrahydrofolate + 0.0079397 Thiamine diphosphate + 0.18684 L-threonine + 0.054496 L-tryptophan + 0.11104 L-tyrosine + 0.0018061 Undecaprenyl diphosphate + 0.028225 UTP + 0.30772 L-valine + 0.0079397 Zinc -> 0.0072242 Peptidoglycan polymer (n-1 subunits) + 41.257 ADP + 0.0079397 apoprotein + Produced biomass + 0.0079397 Cobinamide + 0.0079397 5,6-Dimethylbenzimidazole + 45.354 H2O + 41.2491 phosphate + 0.1849 Diphosphate | cytosol | - | - | -
Trimethylamine N-oxide reductase (demethylmenaquinol 8) | 2-Demethylmenaquinol 8 + H+ + Trimethylamine N-oxide -> 2-Demethylmenaquinone 8 + H2O + trimethylamine | cytosol | 1.6.6.9 | - | -